One subsystem of SRR22360817_bin.11 (ParkinsonLab/Chicken_microbiome), a genome-scale metabolic model of an organism or community that the file does not name: 3 reactions.
The model file names no subsystems; reactions are grouped by the subsystem or pathway that their identifiers have in BiGG, VMH, KEGG or MetaCyc, so a group may be only a fragment of its pathway.

1. Acetate:CoA ligase (AMP-forming), EC 6.2.1.1
   ATP + CoA + Acetate => H+ + PPi + AMP + Acetyl-CoA  (cytosol)
   KEGG R00235; MetaNetX MNXR95413

2. ATP:acetate adenylyltransferase, EC 6.2.1.1
   ATP + Acetate => PPi + Acetyl adenylate  (cytosol)
   KEGG R00316; MetaNetX MNXR105307

3. acetyl adenylate:CoA acetyltransferase, EC 6.2.1.1
   CoA + Acetyl adenylate => H+ + AMP + Acetyl-CoA  (cytosol)
   KEGG R00236; MetaNetX MNXR105304

Subsystem: PWY-8328